Path2Models BMID000000140649: Nitrotoluene degradation
Organism: Desulfohalobium retbaense (strain DSM 5692)
2 reactions and 5 genes.
The model assigns no subsystems; reactions are grouped by the KEGG pathway of their KEGG reaction, so a group may be only a fragment of its pathway. Arrows are two-way because the pipeline did not curate directions.

1. R08035 (MNXR17779_i), EC 1.8.99.3
   2,4,6-triaminotoluene <-> 2,4-Diamino-6-hydroxylaminotoluene  (intracellular)
   Genes: Dret_0244 or Dret_0245

2. R08034 (MNXR17778_i), EC 1.12.7.2, 1.12.99.6, 1.2.7.1, 1.2.7.4, 1.2.99.2, 2.1.1.245
   2,4-Diamino-6-nitrotoluene <-> 2,4-Diamino-6-hydroxylaminotoluene  (intracellular)
   Genes: Dret_1234 or Dret_0265 or Dret_0266

Genes: Dret_0244, Dret_0245, Dret_1234, Dret_0265, Dret_0266